Glyoxylate and dicarboxylate metabolism in an organism or community that the file does not name
Subsystem of Brucella_SEED_model (jotech/gapseq), a genome-scale metabolic model of an organism or community that the file does not name. It holds 19 reactions and 29 genes.
The model file names no subsystems; reactions are grouped by the subsystem or pathway that their identifiers have in BiGG, VMH, KEGG or MetaCyc, so a group may be only a fragment of its pathway.

- (R)-3-Hydroxybutanoyl-CoA <=> H2O + Crotonyl-CoA in the cytosol_0. (3R)-3-Hydroxybutanoyl-CoA hydro-lyase (EC 4.2.1.55), encoded by fig|6666666.289771.peg.2746.
- H2O + DMF <=> Formate + (CH3)2NH in the cytosol_0. N,N-Dimethylformamide amidohydrolase (EC 3.5.1.56), encoded by fig|6666666.289771.peg.303.
- NAD + Formate => NADH + CO2 in the cytosol_0. Formate:NAD+ oxidoreductase (EC 1.17.1.9, 1.2.1.2), encoded by fig|6666666.289771.peg.2076 or (fig|6666666.289771.peg.4903 or fig|6666666.289771.peg.4904) or fig|6666666.289771.peg.4901 or fig|6666666.289771.peg.4902.
- NAD + Glycerate <=> NADH + H+ + Tartronate semialdehyde in the cytosol_0. Glycerate NAD plus oxidoreductase (EC 1.1.1.60), encoded by (fig|6666666.289771.peg.1218 or fig|6666666.289771.peg.415 or fig|6666666.289771.peg.4038) or (fig|6666666.289771.peg.4038 or fig|6666666.289771.peg.1218 or fig|6666666.289771.peg.415).
- Hydroxypyruvate <=> Tartronate semialdehyde in the cytosol_0. hydroxypyruvate aldose ketose isomerase (EC 5.3.1.22), encoded by fig|6666666.289771.peg.414.
- NADP + Glycerate <=> NADPH + H+ + Tartronate semialdehyde in the cytosol_0. Glycerate NADP plus oxidoreductase (EC 1.1.1.60), encoded by (fig|6666666.289771.peg.415 or fig|6666666.289771.peg.1218 or fig|6666666.289771.peg.4038) or (fig|6666666.289771.peg.415 or fig|6666666.289771.peg.1218 or fig|6666666.289771.peg.4038).
- Isocitrate <=> Succinate + Glyoxalate in the cytosol_0. isocitrate glyoxylate lyase succinate forming (EC 4.1.3.1), encoded by fig|6666666.289771.peg.3852.
- NADP + Glycolate <=> NADPH + Glyoxalate + H+ in the cytosol_0. Glycolate:NADP+ oxidoreductase (EC 1.1.1.26, 1.1.1.79), encoded by fig|6666666.289771.peg.2909 and fig|6666666.289771.peg.2909.
- NAD + Glycolate <=> NADH + Glyoxalate + H+ in the cytosol_0. Glycolate:NAD+ oxidoreductase (EC 1.1.1.26, 1.1.1.29, 1.1.99.14), encoded by (fig|6666666.289771.peg.2909 and fig|6666666.289771.peg.2909) or fig|6666666.289771.peg.2909.
- 2 Glyoxalate + H+ => CO2 + Tartronate semialdehyde in the cytosol_0. glyoxylate carboxy lyase dimerizing tartronate semialdehyde forming (EC 4.1.1.47), encoded by fig|6666666.289771.peg.413.
- 4-Hydroxy-2-oxoglutarate <=> Pyruvate + Glyoxalate in the cytosol_0. 4 hydroxy 2 oxoglutarate glyoxylate lyase pyruvate forming (EC 4.1.3.16, 4.1.3.42), encoded by (fig|6666666.289771.peg.3520 and fig|6666666.289771.peg.3520) or fig|6666666.289771.peg.3520.
- L-erythro-3-Methylmalyl-CoA <=> H2O + Mesaconyl-CoA in the cytosol_0. rxn03440 (EC 4.2.1.148), encoded by fig|6666666.289771.peg.4233 or fig|6666666.289771.peg.5149 or fig|6666666.289771.peg.990 or fig|6666666.289771.peg.4236 or fig|6666666.289771.peg.5148 or fig|6666666.289771.peg.483 or fig|6666666.289771.peg.5156.
- NADP + (R)-3-Hydroxybutanoyl-CoA <=> NADPH + H+ + Acetoacetyl-CoA in the cytosol_0. 3 Hydroxybutanoyl CoA NADP plus oxidoreductase (EC 1.1.1.36), encoded by fig|6666666.289771.peg.5127 or fig|6666666.289771.peg.5127.
- ATP + CoA + Oxalate <=> PPi + AMP + Oxalyl-CoA in the cytosol_0. Oxalate:CoA ligase (AMP-forming) (EC 6.2.1.8), encoded by fig|6666666.289771.peg.1713.
- H2O + 10-Formyltetrahydrofolate => Formate + H+ + Tetrahydrofolate in the cytosol_0. 10-Formyltetrahydrofolate amidohydrolase (EC 3.5.1.10), encoded by fig|6666666.289771.peg.2066.
- NAD + Glycine + Tetrahydrofolate <=> NADH + CO2 + NH3 + 5-10-Methylenetetrahydrofolate in the cytosol_0. glycine synthase (EC 1.4.4.2, 1.8.1.4, 2.1.2.10), encoded by fig|6666666.289771.peg.820.
- H2O + 2-Phosphoglycolate => Phosphate + Glycolate in the cytosol_0. 2-Phosphoglycolate phosphohydrolase (EC 3.1.3.18), encoded by fig|6666666.289771.peg.1509.
- O2 + Glycolate => H2O2 + Glyoxalate in the cytosol_0. Glycolate oxygen 2 oxidoreductase (EC 1.1.3.15), encoded by unknown gene and fig|6666666.289771.peg.4745.
- H+ + Hydroxypyruvate <=> CO2 + Glycolaldehyde in the cytosol_0. hydroxypyruvate carboxy lyase glycolaldehyde forming (EC 4.1.1.40), encoded by fig|6666666.289771.peg.4073.

Genes: fig|6666666.289771.peg.2746, fig|6666666.289771.peg.303, fig|6666666.289771.peg.1218, fig|6666666.289771.peg.415, fig|6666666.289771.peg.4038, fig|6666666.289771.peg.3852, fig|6666666.289771.peg.4233, fig|6666666.289771.peg.5149, fig|6666666.289771.peg.990, fig|6666666.289771.peg.4236, fig|6666666.289771.peg.5148, fig|6666666.289771.peg.483, fig|6666666.289771.peg.5156, fig|6666666.289771.peg.2909, fig|6666666.289771.peg.414, fig|6666666.289771.peg.5127, fig|6666666.289771.peg.1713, fig|6666666.289771.peg.820, fig|6666666.289771.peg.413, fig|6666666.289771.peg.4745, fig|6666666.289771.peg.3520, fig|6666666.289771.peg.2066, fig|6666666.289771.peg.2076, fig|6666666.289771.peg.4903, fig|6666666.289771.peg.4904, fig|6666666.289771.peg.4901, fig|6666666.289771.peg.4902, fig|6666666.289771.peg.1509, fig|6666666.289771.peg.4073